Cardiolipin Biosynthesis CL(18:2(9Z,12Z)/20:4(5Z,8Z,11Z,14Z)/20:5(5Z,8Z,11Z,14Z,17Z)/20:3(11Z,14Z,17Z)) (PW302003)

Organism: Mus musculus
Category: Metabolic
Propagated by homology from PW219955

Summary
Cardiolipin (CL) is an important component of the inner mitochondrial membrane where it constitutes about 20% of the total lipid composition. It is essential for the optimal function of numerous enzymes that are involved in mitochondrial energy metabolism (Wikipedia). Cardiolipin biosynthesis occurs mainly in the mitochondria, but there also exists an alternative synthesis route for CDP-diacylglycerol that takes place in the endoplasmic reticulum. This second route may supplement this pathway. All membrane-localized enzymes are coloured dark green in the image. First, dihydroxyacetone phosphate (or glycerone phosphate) from glycolysis is used by the cytosolic enzyme glycerol-3-phosphate dehydrogenase [NAD(+)] to synthesize sn-glycerol 3-phosphate. Second, the mitochondrial outer membrane enzyme glycerol-3-phosphate acyltransferase esterifies an acyl-group to the sn-1 position of sn-glycerol 3-phosphate to form 1-acyl-sn-glycerol 3-phosphate (lysophosphatidic acid or LPA). Third, the enzyme 1-acyl-sn-glycerol-3-phosphate acyltransferase converts LPA into phosphatidic acid (PA or 1,2-diacyl-sn-glycerol 3-phosphate) by esterifying an acyl-group to the sn-2 position of the glycerol backbone. PA is then transferred to the inner mitochondrial membrane to continue cardiolipin synthesis. Fourth, magnesium-dependent phosphatidate cytidylyltransferase catalyzes the conversion of PA into CDP-diacylglycerol. Fifth, CDP-diacylglycerol--glycerol-3-phosphate 3-phosphatidyltransferase synthesizes phosphatidylglycerophosphate (PGP). Sixth, phosphatidylglycerophosphatase and protein-tyrosine phosphatase dephosphorylates PGP to form phosphatidylglycerol (PG). Last, cardiolipin synthase catalyzes the synthesis of cardiolipin by transferring a phosphatidyl group from a second CDP-diacylglycerol to PG. It requires a divalent metal cation cofactor.

Reactions among these elements
1. Dihydroxyacetone phosphate + NADH => Glycerol 3-phosphate + NAD; catalyst: Glycerol-3-phosphate dehydrogenase [NAD(+)], cytoplasmic (Gpd1)
2. Linoleoyl-CoA + Glycerol 3-phosphate => Coenzyme A + LysoPA(18:2(9Z,12Z)/0:0); catalyst: Glycerol-3-phosphate acyltransferase (Gpam), glycerol-3-phosphate acyltransferase
3. LysoPA(18:2(9Z,12Z)/0:0) + Arachidonyl-CoA => PA(18:2(9Z,12Z)/20:4(5Z,8Z,11Z,14Z)) + Coenzyme A; catalyst: 1-Acyl-sn-glycerol-3-phosphate acyltransferase epsilon (Agpat5)
4. Cytidine triphosphate + PA(18:2(9Z,12Z)/20:4(5Z,8Z,11Z,14Z)) => Pyrophosphate + CDP-DG(18:2(9Z,12Z)/20:4(5Z,8Z,11Z,14Z)); catalyst: Phosphatidate cytidylyltransferase 2 (Cds2)
5. CDP-DG(18:2(9Z,12Z)/20:4(5Z,8Z,11Z,14Z)) + Glycerol 3-phosphate => PGP(18:2(9Z,12Z)/20:4(5Z,8Z,11Z,14Z)) + Cytidine monophosphate; catalyst: CDP-diacylglycerol--glycerol-3-phosphate 3-phosphatidyltransferase, mitochondrial (Pgs1)

Proteins
Glycerol-3-phosphate dehydrogenase [NAD(+)], cytoplasmic (Gpd1, P13707); Glycerol-3-phosphate dehydrogenase [NAD(+)], cytoplasmic (Gpd1, Q5DTS5); 1-Acyl-sn-glycerol-3-phosphate acyltransferase epsilon (Agpat5, Q9D1E8); 1-acyl-sn-glycerol-3-phosphate acyltransferase epsilon (Agpat5, Q8CGN6); Phosphatidate cytidylyltransferase 2 (Cds2, Q99L43); Phosphatidate cytidylyltransferase 2 (Cds2, Q6NSU1); CDP-diacylglycerol--glycerol-3-phosphate 3-phosphatidyltransferase, mitochondrial (Pgs1, Q8BHF7); CDP-diacylglycerol--glycerol-3-phosphate 3-phosphatidyltransferase, mitochondrial (Pgs1, Q8R4R7); Phosphatidylglycerophosphatase and protein-tyrosine phosphatase 1 (Ptpmt1, Q66GT5); Phosphatidylglycerophosphatase and protein-tyrosine phosphatase 1 (Ptpmt1, Q9D622); Glycerol-3-phosphate acyltransferase; Cardiolipin synthase

Genes in the diagram
Gpam, Crls1

Metabolites
Arachidonyl-CoA; CDP-DG(18:2(9Z,12Z)/20:4(5Z,8Z,11Z,14Z)); Coenzyme A; Cytidine monophosphate; Cytidine triphosphate; Dihydroxyacetone phosphate; Glycerol 3-phosphate; Hydrogen Ion; Linoleoyl-CoA; LysoPA(18:2(9Z,12Z)/0:0); NAD; NADH; PA(18:2(9Z,12Z)/20:4(5Z,8Z,11Z,14Z)); PG(16:0/16:0); PGP(18:2(9Z,12Z)/20:4(5Z,8Z,11Z,14Z)); Phosphate; Pyrophosphate; Water